Fructose and mannose metabolism - Streptococcus equi subsp. zooepidemicus MGCS10565
KEGG pathway sez00051
Organism: Streptococcus equi subsp. zooepidemicus MGCS10565 (Prokaryotes > Bacteria > Bacilli > Streptococcus)
The steps and any description are KEGG's general ones. This genome's genes are matched to them by orthology.
Class: Metabolism > Carbohydrate metabolism

Reactions:
* D-Fructose 6-phosphate <=> D-Mannose 6-phosphate. D-Mannose 6-phosphate <=> D-Fructose 6-phosphate (R00772, EC 5.3.1.8). Catalysed by mannose-6-phosphate isomerase: pmi (Sez_0366).
* D-Fructose => D-Fructose 6-phosphate. ATP + D-Fructose <=> ADP + D-Fructose 6-phosphate (R00760, EC 2.7.1.4). Catalysed by fructokinase: scrK (Sez_0365).
* D-Fructose 6-phosphate => D-Fructose 1,6-bisphosphate. ATP + D-Fructose 6-phosphate <=> ADP + D-Fructose 1,6-bisphosphate (R00756, EC 2.7.1.11). Catalysed by 6-phosphofructokinase 1: pfkA (Sez_0881).
* D-Fructose 1,6-bisphosphate <=> D-Glyceraldehyde 3-phosphate. D-Fructose 1,6-bisphosphate <=> Glycerone phosphate + D-Glyceraldehyde 3-phosphate (R01068, EC 4.1.2.13). Catalysed by fructose-bisphosphate aldolase, class II: fba (Sez_1717).
* D-Glyceraldehyde 3-phosphate <=> Glycerone phosphate (R01015, EC 5.3.1.1). Catalysed by triosephosphate isomerase (TIM): tpiA (Sez_1321).
* D-Fructose 1-phosphate <=> Glycerone phosphate + D-Glyceraldehyde (R02568, EC 4.1.2.13). Catalysed by fructose-bisphosphate aldolase, class II: fba.
* D-Fructose 1-phosphate => D-Fructose 1,6-bisphosphate. ATP + D-Fructose 1-phosphate <=> ADP + D-Fructose 1,6-bisphosphate (R13203, EC 2.7.1.56). Catalysed by 1-phosphofructokinase: fruK (Sez_1105).
* D-Fructose => D-Fructose 1-phosphate. Protein N(pi)-phospho-L-histidine + D-Fructose <=> Protein histidine + D-Fructose 1-phosphate (R03232, EC 2.7.1.202). Catalysed by fructose PTS system EIIBC or EIIC component: fruA (Sez_1104).
* D-Mannose => D-Mannose 6-phosphate. Protein N(pi)-phospho-L-histidine + D-Mannose <=> Protein histidine + D-Mannose 6-phosphate (R02630, EC 2.7.1.191). Catalysed by mannose PTS system EIIA component: Sez_0745, Sez_1187; mannose PTS system EIIAB component: manX (Sez_0423); mannose PTS system EIIC component: manY (Sez_0422), Sez_0743; mannose PTS system EIID component: manZ (Sez_0421), Sez_0744, manZ (Sez_1184).
* D-Sorbitol => Sorbitol 6-phosphate. Protein N(pi)-phospho-L-histidine + D-Sorbitol <=> Protein histidine + Sorbitol 6-phosphate (R05820, EC 2.7.1.198). Catalysed by glucitol/sorbitol PTS system EIIA component: srlB (Sez_0209); glucitol/sorbitol PTS system EIIB component: srlE (Sez_0208); glucitol/sorbitol PTS system EIIC component: srlA (Sez_0207).
* Sorbitol 6-phosphate <=> D-Fructose 6-phosphate. Sorbitol 6-phosphate + NAD+ <=> D-Fructose 6-phosphate + NADH + H+ (R07133, EC 1.1.1.140). Catalysed by sorbitol-6-phosphate 2-dehydrogenase: sorD (Sez_0204).
